Novobiocin biosynthesis in Myxococcus stipitatus (strain DSM 14675 / JCM 12634 / Mx s8)
Subsystem of Path2Models BMID000000142476, a genome-scale metabolic model of Myxococcus stipitatus (strain DSM 14675 / JCM 12634 / Mx s8). It holds 1 reaction and 5 genes.
The model assigns no subsystems; reactions are grouped by the KEGG pathway of their KEGG reaction, so a group may be only a fragment of its pathway. Arrows are two-way because the pipeline did not curate directions.

1. L-tyrosine:2-oxoglutarate aminotransferase, EC 2.6.1.1, 2.6.1.5, 2.6.1.57, 2.6.1.9
   2-oxoglutarate + L-tyrosine zwitterion <=> 3-(4-hydroxyphenyl)pyruvate + L-glutamate  (intracellular)
   Genes: MYSTI_00520 or MYSTI_04546 or MYSTI_01815 or MYSTI_03722 or MYSTI_03888

Genes: MYSTI_00520, MYSTI_04546, MYSTI_01815, MYSTI_03722, MYSTI_03888